One subsystem of 2702.505 (emmamglass/bacterialvaginosis_interactions), a genome-scale metabolic model of Gardnerella vaginalis: 4 reactions and 8 genes.
The model file names no subsystems; reactions are grouped by the subsystem or pathway that their identifiers have in BiGG, VMH, KEGG or MetaCyc, so a group may be only a fragment of its pathway.
Identifiers like tnr:Thena_0898 are KEGG genes, often of other species, which seem to stand in for this genome's matching genes.

- Selenite + 3 NADPH + 4 H+ <=> Selenide + 3 H2O + 3 NADP in the cytosol. Hydrogen selenide:NADP+ oxidoreductase (EC 1.8.1.-, 1.8.1.9), encoded by tnr:Thena_0898 or gvg:HMPREF0421_20118 or tsm:ASU32_13775 or cmr:Cycma_1744.
- Methylselenic acid + 2 NADPH + 3 H+ <=> Methaneselenol + 2 H2O + 2 NADP in the cytosol. methaneselenol:NADP+ oxidoreductase (EC 1.8.1.9), encoded by tnr:Thena_0898 or gvg:HMPREF0421_20118 or tsm:ASU32_13775 or cmr:Cycma_1744.
- 5-Methyltetrahydropteroyltri-L-glutamate + Selenohomocysteine <=> Selenomethionine + Tetrahydropteroyltri-L-glutamate in the cytosol. 5-methyltetrahydropteroyltri-L-glutamate:L-selenohomocysteine Se-methyltransferase (EC 2.1.1.13, 2.1.1.14), encoded by gvh:HMPREF9231_0819 or daa:AKL17_2636.
- Selenate + ATP <=> PPi + Adenylylselenate in the cytosol. ATP:selenate adenylyltransferase (EC 2.7.7.4), encoded by azt:TSH58p_03810 or gak:X907_0578.

Genes: tnr:Thena_0898, gvg:HMPREF0421_20118, tsm:ASU32_13775, cmr:Cycma_1744, gvh:HMPREF9231_0819, daa:AKL17_2636, azt:TSH58p_03810, gak:X907_0578

Subsystem: Selenocompound metabolism